# Naphthalene degradation - Bacillus sp. YP1
KEGG pathway bacy00626
Organism: Bacillus sp. YP1 (Prokaryotes > Bacteria > Bacilli > Bacillus)
Genes are placed on KEGG's reference pathway by orthology. The organism may not use every step.
Class: Metabolism > Xenobiotics biodegradation and metabolism

Reactions
1-Hydroxymethylnaphthalene => 1-Naphthaldehyde. 1-Hydroxymethylnaphthalene + NAD+ <=> 1-Naphthaldehyde + NADH + H+ (R06917, EC 1.1.1.1). Catalysed by S-(hydroxymethyl)glutathione dehydrogenase / alcohol dehydrogenase: QF06_11670.
(2-Naphthyl)methanol => 2-Naphthaldehyde. (2-Naphthyl)methanol + NAD+ <=> 2-Naphthaldehyde + NADH + H+ (R06927, EC 1.1.1.1). Catalysed by S-(hydroxymethyl)glutathione dehydrogenase / alcohol dehydrogenase: QF06_11670.
